A KEGG organism pathway
Organism: Wolbachia endosymbiont of Oryzaephilus surinamensis (Prokaryotes > Bacteria > Alphaproteobacteria > Wolbachia)
The steps and any description are KEGG's general ones. This genome's genes are matched to them by orthology.

Reaction sequence 1 (genes listed for only part of it):
(1) GTP => 2,5-Diamino-6-(5-phospho-D-ribosylamino)pyrimidin-4(3H)-one. GTP + 4 H2O <=> Formate + 2,5-Diamino-6-(5-phospho-D-ribosylamino)pyrimidin-4(3H)-one + 2 Orthophosphate (R00425, EC 3.5.4.25). Catalysed by GTP cyclohydrolase II: MJ631_03720.
(2) 2,5-Diamino-6-(5-phospho-D-ribosylamino)pyrimidin-4(3H)-one => Dihydroneopterin phosphate. Reaction R11072. No gene is listed for this step.
(3) Dihydroneopterin phosphate => 7,8-Dihydroneopterin. Reaction R04621. No gene is listed for this step.
(4) 7,8-Dihydroneopterin => 6-(Hydroxymethyl)-7,8-dihydropterin. 7,8-Dihydroneopterin <=> Glycolaldehyde + 6-(Hydroxymethyl)-7,8-dihydropterin (R03504, EC 4.1.2.25). Catalysed by 7,8-dihydroneopterin aldolase/epimerase/oxygenase: MJ631_06950.
(5) 6-(Hydroxymethyl)-7,8-dihydropterin => 6-Hydroxymethyl-7,8-dihydropterin diphosphate. ATP + 6-(Hydroxymethyl)-7,8-dihydropterin <=> AMP + 6-Hydroxymethyl-7,8-dihydropterin diphosphate (R03503, EC 2.7.6.3). Catalysed by 2-amino-4-hydroxy-6-hydroxymethyldihydropteridine diphosphokinase / dihydropteroate synthase: folP (MJ631_06945).
(6) From the product of step 4: 6-(Hydroxymethyl)-7,8-dihydropterin => Dihydropteroate. 6-(Hydroxymethyl)-7,8-dihydropterin + 4-Aminobenzoate <=> Dihydropteroate + H2O (R03066, EC 2.5.1.15). Catalysed by 2-amino-4-hydroxy-6-hydroxymethyldihydropteridine diphosphokinase / dihydropteroate synthase: folP.
(7) From the product of step 5: 6-Hydroxymethyl-7,8-dihydropterin diphosphate => Dihydropteroate. 6-Hydroxymethyl-7,8-dihydropterin diphosphate + 4-Aminobenzoate <=> Diphosphate + Dihydropteroate (R03067, EC 2.5.1.15). Catalysed by 2-amino-4-hydroxy-6-hydroxymethyldihydropteridine diphosphokinase / dihydropteroate synthase: folP.
(8) Dihydropteroate => Dihydrofolate. ATP + Dihydropteroate + L-Glutamate <=> ADP + Orthophosphate + Dihydrofolate (R02237, EC 6.3.2.12, 6.3.2.17). Catalysed by dihydrofolate synthase / folylpolyglutamate synthase: MJ631_05730.
(9) Dihydrofolate <=> Tetrahydrofolate. Tetrahydrofolate + NAD+ <=> Dihydrofolate + NADH + H+ (R00936, EC 1.5.1.3). Catalysed by dihydrofolate reductase: MJ631_06940. Alternatively: Tetrahydrofolate + NADP+ <=> Dihydrofolate + NADPH + H+ (R00939, EC 1.5.1.3). Catalysed by dihydrofolate reductase: MJ631_06940.

Further reactions:
7,8-Dihydroneopterin => 7,8-Dihydroxanthopterin. 7,8-Dihydroneopterin + Oxygen <=> 7,8-Dihydroxanthopterin + Formate + Glycolaldehyde (R11037, EC 1.13.11.81). Catalysed by 7,8-dihydroneopterin aldolase/epimerase/oxygenase: MJ631_06950.
7,8-Dihydroneopterin <=> 7,8-Dihydromonapterin (R11073, EC 5.1.99.8). Catalysed by 7,8-dihydroneopterin aldolase/epimerase/oxygenase: MJ631_06950.
Dihydrofolate <=> Folate. Dihydrofolate + NAD+ <=> Folate + NADH + H+ (R02235, EC 1.5.1.3). Catalysed by dihydrofolate reductase: MJ631_06940.
Folate => Tetrahydrofolate. Tetrahydrofolate + 2 NAD+ <=> Folate + 2 NADH + 2 H+ (R00937, EC 1.5.1.3). Catalysed by dihydrofolate reductase: MJ631_06940.
Tetrahydrofolate <=> THF-L-glutamate. ATP + Tetrahydrofolate + L-Glutamate <=> ADP + Orthophosphate + THF-L-glutamate (R00942, EC 6.3.2.17). Catalysed by dihydrofolate synthase / folylpolyglutamate synthase: MJ631_05730.
Folate => Tetrahydrofolate. Tetrahydrofolate + 2 NADP+ <=> Folate + 2 NADPH + 2 H+ (R00940, EC 1.5.1.3). Catalysed by dihydrofolate reductase: MJ631_06940.
Dihydrofolate <=> Folate. Dihydrofolate + NADP+ <=> Folate + NADPH + H+ (R02236, EC 1.5.1.3). Catalysed by dihydrofolate reductase: MJ631_06940.
7,8-Dihydrobiopterin => Tetrahydrobiopterin. Tetrahydrobiopterin + NADP+ <=> 7,8-Dihydrobiopterin + NADPH + H+ (R11765, EC 1.5.1.3). Catalysed by dihydrofolate reductase: MJ631_06940.
THF-polyglutamate <=> THF-polyglutamate. ATP + THF-polyglutamate(n) + L-Glutamate <=> ADP + Orthophosphate + THF-polyglutamate(n+1) (R04241, EC 6.3.2.17). Catalysed by dihydrofolate synthase / folylpolyglutamate synthase: MJ631_05730.

Compounds on the reference map, across all species:
GTP; Tetrahydrofolate; 5-Phospho-alpha-D-ribose 1-diphosphate; 4-Hydroxybenzoate; Chorismate; Glycolaldehyde; Dihydrobiopterin; Tetrahydrobiopterin; Dihydrofolate; Folate; 4-Aminobenzoate; Sepiapterin; Dihydropteroate; 5,6,7,8-Tetrahydromethanopterin; 6-(Hydroxymethyl)-7,8-dihydropterin; 2,5-Diamino-6-(5-phospho-D-ribosylamino)pyrimidin-4(3H)-one; Pyrimidodiazepine; 7,8-Dihydrobiopterin; THF-polyglutamate; 6-Pyruvoyltetrahydropterin; 6-Lactoyl-5,6,7,8-tetrahydropterin; 6-Hydroxymethyl-7,8-dihydropterin diphosphate; 7,8-Dihydroneopterin; 7,8-Dihydroneopterin 3'-triphosphate; Formamidopyrimidine nucleoside triphosphate; 2,5-Diaminopyrimidine nucleoside triphosphate; Molybdopterin; Dihydroneopterin phosphate; Neopterin; 7,8-Dihydromethanopterin; 2,5-Diamino-6-(5'-triphosphoryl-3',4'-trihydroxy-2'-oxopentyl)-amino-4-oxopyrimidine; Biopterin; THF-L-glutamate; 4-Amino-4-deoxychorismate; 4a-Hydroxytetrahydrobiopterin; 7-Cyano-7-carbaguanine; 7-Aminomethyl-7-carbaguanine; Molybdoenzyme molybdenum cofactor; Precursor Z; Tetrahydrosarcinapterin; Adenylated molybdopterin; Guanylyl molybdenum cofactor; 6-Carboxy-5,6,7,8-tetrahydropterin; 7-Carboxy-7-carbaguanine; L-threo-Tetrahydrobiopterin; 4-(beta-D-Ribofuranosyl)aniline 5'-phosphate; N-[(7,8-Dihydropterin-6-yl)methyl]-4-(beta-D-ribofuranosyl)aniline 5'-phosphate; 7,8-Dihydroneopterin 2'-phosphate; 7,8-Dihydroneopterin 2',3'-cyclic phosphate; 5,6,7,8-Tetrahydromonapterin; 7,8-Dihydromonapterin; 7,8-Dihydroxanthopterin; 7,8-Dihydromonapterin 3'-triphosphate; 4-(beta-D-Ribofuranosyl)phenol 5'-phosphate; (8S)-3',8-Cyclo-7,8-dihydroguanosine 5'-triphosphate; Cytidylyl molybdenum cofactor; Thio-molybdenum cofactor; 6-(1'-Hydroxy-2'-oxopropyl)-tetrahydropterin

This pathway is Folate biosynthesis - Wolbachia endosymbiont of Oryzaephilus surinamensis.
KEGG pathway ssiv00790
Class: Metabolism > Metabolism of cofactors and vitamins

Related pathways:
Purine metabolism; Phenylalanine, tyrosine and tryptophan biosynthesis; One carbon pool by folate; Methane metabolism
